One subsystem of AGORA2 Christensenellaceae nov ERR1022455, a genome-scale metabolic model of Christensenellaceae nov ERR1022455, version 2.01: 4 reactions and 4 genes.

reaction | equation | compartment | EC | gene rule | PMID
Adenine Phosphoribosyltransferase | Adenine + 5-Phospho-alpha-D-ribose 1-diphosphate → AMP + Diphosphate | cytosol | 2.4.2.7, 2.4.2.8 | ERR1022455.contigs.RAST.CDS.2308 | -
Guanine Phosphoribosyltransferase | Guanine + 5-Phospho-alpha-D-ribose 1-diphosphate → GMP + Diphosphate | cytosol | 2.4.2.22, 2.4.2.7, 2.4.2.8 | ERR1022455.contigs.RAST.CDS.1229 | -
Hypoxanthine Phosphoribosyltransferase (Hypoxanthine) | Hypoxanthine + 5-Phospho-alpha-D-ribose 1-diphosphate → IMP + Diphosphate | cytosol | 2.4.2.8 | ERR1022455.contigs.RAST.CDS.1229 | -
uracil phosphoribosyltransferase | 5-Phospho-alpha-D-ribose 1-diphosphate + uracil → Diphosphate + UMP | cytosol | 2.4.2.9 | ERR1022455.contigs.RAST.CDS.854 and (ERR1022455.contigs.RAST.CDS.854 or ERR1022455.contigs.RAST.CDS.588) | -

Subsystem: Nucleotide salvage pathway